Path2Models BMID000000140651: Valine, leucine and isoleucine biosynthesis
Organism: Mycoplasma crocodyli (strain ATCC 51981 / MP145)
1 reaction.
The model assigns no subsystems; reactions are grouped by the KEGG pathway of their KEGG reaction, so a group may be only a fragment of its pathway. Arrows are two-way because the pipeline did not curate directions.

1. L-Valine:2-oxoglutarate aminotransferase (MNXR32586_i), EC 2.6.1.42, 2.6.1.6
   3-methyl-2-oxobutanoate + L-glutamate ⇌ L-valine zwitterion + 2-oxoglutarate  (intracellular)